A KEGG organism pathway
Organism: Rhodopseudomonas palustris BisB5 (Prokaryotes > Bacteria > Alphaproteobacteria > Rhodopseudomonas)
Derived from the reference map by orthology, which does not show that the pathway is active here.

Reaction sequence 1 (genes listed for only part of it)
1) Sulfur-carrier protein => Adenylyl-[sulfur-carrier protein]. Reaction R07459. No gene is listed for this step.
2) Adenylyl-[sulfur-carrier protein] => Thiocarboxy-[sulfur-carrier protein]. Reaction R07461. No gene is listed for this step.
3) New starting compound: Glycine => Iminoglycine. Glycine + Oxygen <=> Iminoglycine + Hydrogen peroxide (R07463, EC 1.4.3.19). Catalysed by glycine oxidase: RPD_3428.
4) 1-Deoxy-D-xylulose 5-phosphate + Iminoglycine + Thiocarboxy-[sulfur-carrier protein] => 2-[(2R,5Z)-2-Carboxy-4-methylthiazol-5(2H)-ylidene]ethyl phosphate. 1-Deoxy-D-xylulose 5-phosphate + Iminoglycine + Thiocarboxy-[sulfur-carrier protein] <=> 2-[(2R,5Z)-2-Carboxy-4-methylthiazol-5(2H)-ylidene]ethyl phosphate + Sulfur-carrier protein + 2 H2O (R10247, EC 2.8.1.10). Catalysed by thiazole synthase: RPD_3430.
5) 2-[(2R,5Z)-2-Carboxy-4-methylthiazol-5(2H)-ylidene]ethyl phosphate => 2-(2-Carboxy-4-methylthiazol-5-yl)ethyl phosphate. Reaction R09977. No gene is listed for this step.
6) New starting compound: Aminoimidazole ribotide => 4-Amino-2-methyl-5-(phosphooxymethyl)pyrimidine. Aminoimidazole ribotide + S-Adenosyl-L-methionine <=> 4-Amino-2-methyl-5-(phosphooxymethyl)pyrimidine + 5'-Deoxyadenosine + L-Methionine + Formate + CO (R03472, EC 4.1.99.17). Catalysed by phosphomethylpyrimidine synthase: RPD_3432.
7) 4-Amino-2-methyl-5-(phosphooxymethyl)pyrimidine => 4-Amino-5-hydroxymethyl-2-methylpyrimidine diphosphate. ATP + 4-Amino-2-methyl-5-(phosphooxymethyl)pyrimidine <=> ADP + 4-Amino-5-hydroxymethyl-2-methylpyrimidine diphosphate (R04509, EC 2.7.4.7). Catalysed by hydroxymethylpyrimidine/phosphomethylpyrimidine kinase: RPD_1628.
8) 4-Amino-5-hydroxymethyl-2-methylpyrimidine diphosphate + 2-(2-Carboxy-4-methylthiazol-5-yl)ethyl phosphate => Thiamin monophosphate. 4-Amino-5-hydroxymethyl-2-methylpyrimidine diphosphate + 2-(2-Carboxy-4-methylthiazol-5-yl)ethyl phosphate <=> Thiamin monophosphate + Diphosphate + CO2 (R10712, EC 2.5.1.3). Catalysed by thiamine-phosphate pyrophosphorylase: RPD_3431, RPD_4318.
9) Thiamin monophosphate => Thiamin diphosphate. ATP + Thiamin monophosphate <=> ADP + Thiamin diphosphate (R00617, EC 2.7.4.16). Catalysed by thiamine-monophosphate kinase: RPD_2677.

Reaction sequence 2 (genes listed for only part of it)
1) 5-(2-Hydroxyethyl)-4-methylthiazole => 4-Methyl-5-(2-phosphooxyethyl)thiazole. Reaction R04448. No gene is listed for this step.
2) New starting compound: 4-Amino-5-hydroxymethyl-2-methylpyrimidine => 4-Amino-2-methyl-5-(phosphooxymethyl)pyrimidine. ATP + 4-Amino-5-hydroxymethyl-2-methylpyrimidine <=> ADP + 4-Amino-2-methyl-5-(phosphooxymethyl)pyrimidine (R03471, EC 2.7.1.49). Catalysed by hydroxymethylpyrimidine/phosphomethylpyrimidine kinase: RPD_1628.
3) 4-Amino-2-methyl-5-(phosphooxymethyl)pyrimidine => 4-Amino-5-hydroxymethyl-2-methylpyrimidine diphosphate. Reaction R04509 (RPD_1628), as in step 7 of reaction sequence 1.
4) 4-Amino-5-hydroxymethyl-2-methylpyrimidine diphosphate + 4-Methyl-5-(2-phosphooxyethyl)thiazole => Thiamin monophosphate. 4-Amino-5-hydroxymethyl-2-methylpyrimidine diphosphate + 4-Methyl-5-(2-phosphooxyethyl)thiazole <=> Diphosphate + Thiamin monophosphate (R03223, EC 2.5.1.3). Catalysed by thiamine-phosphate pyrophosphorylase: RPD_3431, RPD_4318.

Further reactions
* Thiamin monophosphate => Thiamine. Thiamin monophosphate + H2O <=> Thiamine + Orthophosphate (R02135, EC 3.1.3.1). Catalysed by alkaline phosphatase: RPD_0714.
* Thiamin diphosphate => Thiamin triphosphate. Thiamin diphosphate + ADP <=> Thiamin triphosphate + AMP (R11319, EC 2.7.4.3). Catalysed by adenylate kinase: RPD_3163.
* D-Glyceraldehyde 3-phosphate + Pyruvate => 1-Deoxy-D-xylulose 5-phosphate. Pyruvate + D-Glyceraldehyde 3-phosphate <=> 1-Deoxy-D-xylulose 5-phosphate + CO2 (R05636, EC 2.2.1.7). Catalysed by 1-deoxy-D-xylulose-5-phosphate synthase: RPD_4305.
* [Enzyme]-cysteine + L-Cysteine => [Enzyme]-S-sulfanylcysteine. [Enzyme]-cysteine + L-Cysteine <=> [Enzyme]-S-sulfanylcysteine + L-Alanine (R07460, EC 2.8.1.7). Catalysed by cysteine desulfurase: RPD_1085, RPD_2455.

Name of this pathway: Thiamine metabolism - Rhodopseudomonas palustris BisB5
KEGG pathway rpd00730
Class: Metabolism > Metabolism of cofactors and vitamins
